Glyoxylate and dicarboxylate metabolism in Lactococcus lactis subsp. lactis (strain IL1403)
Subsystem of Path2Models BMID000000140857, a genome-scale metabolic model of Lactococcus lactis subsp. lactis (strain IL1403). It holds 9 reactions and 11 genes.
The model assigns no subsystems; reactions are grouped by the KEGG pathway of their KEGG reaction, so a group may be only a fragment of its pathway. Arrows are two-way because the pipeline did not curate directions.

- H2O + cis-aconitate(3-) <-> isocitrate(3-) in the intracellular. isocitrate hydro-lyase (cis-aconitate-forming) (EC 4.2.1.3), encoded by L68478.
- H2O + cis-aconitate(3-) <-> citrate in the intracellular. citrate hydro-lyase (cis-aconitate-forming) (EC 4.2.1.3, 4.2.1.4), encoded by L68478.
- H2O + acetyl-CoA(4-) + oxaloacetate <-> H(+) + CoA + citrate in the intracellular. acetyl-CoA:oxaloacetate C-acetyltransferase (thioester-hydrolysing) (EC 2.3.3.1, 2.3.3.3, 4.1.3.7), encoded by L67186 or L0039 or L0040 or L0041.
- CoA + acetoacetyl-CoA(4-) <-> 2 acetyl-CoA(4-) in the intracellular. Acetyl-CoA:acetyl-CoA C-acetyltransferase (EC 2.3.1.16, 2.3.1.9), encoded by L11745 or L25946.
- H(+) + L-glutamine zwitterion + ADP + phosphate <-> NH4(+) + ATP + L-glutamate in the intracellular. L-Glutamate:ammonia ligase (ADP-forming) (EC 6.3.1.2), encoded by L0118.
- H(+) + 3-phospho-D-glycerate + ADP <-> D-glycerate + ATP in the intracellular. ATP:(R)-glycerate 3-phosphotransferase (EC 2.7.1.31), encoded by L79277.
- pyruvate + glyoxylate <-> 4-hydroxy-2-oxoglutarate(2-) in the intracellular. 4-hydroxy-2-oxoglutarate glyoxylate-lyase (pyruvate-forming) (EC 4.1.1.3, 4.1.2.14, 4.1.3.16), encoded by L0022.
- (6R)-5,10-methylenetetrahydrofolate + H2O + glycine <-> L-serine + (6S)-5,6,7,8-tetrahydrofolate in the intracellular. 5,10-Methylenetetrahydrofolate:glycine hydroxymethyltransferase (EC 2.1.2.1), encoded by L0082.
- L-serine + glyoxylate <-> glycine + 3-hydroxypyruvate in the intracellular. L-Serine:glyoxylate aminotransferase (EC 2.6.1.45), encoded by L0082.

Genes: L68478, L67186, L0039, L0040, L0041, L11745, L25946, L0118, L79277, L0082, L0022